Glutathione metabolism in an organism or community that the file does not name
Subsystem of Bacteroidota (hariszaf/metabolic_toy_model), a genome-scale metabolic model of an organism or community that the file does not name. It holds 3 reactions and 5 genes.
The model file names no subsystems; reactions are grouped by the subsystem or pathway that their identifiers have in BiGG, VMH, KEGG or MetaCyc, so a group may be only a fragment of its pathway.

reaction | equation | compartment | EC | gene rule | PMID
Glutathione:hydrogen-peroxide oxidoreductase | H2O2 + 2 GSH → 2 H2O + Oxidized glutathione | cytosol | 1.11.1.9 | ENSB:AKx_AsDfsaSyV9Z | -
glutathione gamma-glutamylaminopeptidase | H2O + GSH ⇌ L-Glutamate + Cys-Gly | cytosol | 2.3.2.2, 3.4.19.13 | ENSB:TkRJ00Q__qlwZjl | -
L-cysteinylglycine dipeptidase | H2O + Cys-Gly ⇌ Glycine + L-Cysteine | cytosol | 3.4.11.1, 3.4.11.2, 3.4.11.23 | ENSB:06e9eb33P14tpnv or ENSB:DnDtuH9ClDhkG78 or ENSB:ViRXVv-PG_B1X5W | -

Genes: ENSB:06e9eb33P14tpnv, ENSB:DnDtuH9ClDhkG78, ENSB:ViRXVv-PG_B1X5W, ENSB:AKx_AsDfsaSyV9Z, ENSB:TkRJ00Q__qlwZjl